Cofactor and Prosthetic Group Biosynthesis in an organism or community that the file does not name
Subsystem of D2M19 (sirno/niche_expansion_data), a genome-scale metabolic model of an organism or community that the file does not name. It holds 139 reactions and 134 genes.
The model file names no subsystems; reactions are grouped by the subsystem or pathway that their identifiers have in BiGG, VMH, KEGG or MetaCyc, so a group may be only a fragment of its pathway.

1. 4-amino-4-deoxychorismate synthase, EC 2.6.1.85
   Chorismate + L-Glutamine -> 4-amino-4-deoxychorismate + L-Glutamate  (cytosol)
   Genes: SEED_fig_6666666_289150_peg_1608

2. 4-aminobenzoate synthase, EC 4.1.3.38
   4-amino-4-deoxychorismate -> 4-Aminobenzoate + H+ + Pyruvate  (cytosol)
   Genes: SEED_fig_6666666_289150_peg_1912 or SEED_fig_6666666_289150_peg_1913

3. Dihydropteroate synthase, EC 2.5.1.15
   4-Aminobenzoate + 6-hydroxymethyl-dihydropterin pyrophosphate -> Dihydropteroate + Diphosphate  (cytosol)
   Genes: SEED_fig_6666666_289150_peg_3227

4. Dihydrofolate synthase, EC 6.3.2.17
   ATP + Dihydropteroate + L-Glutamate -> ADP + 7,8-Dihydrofolate + H+ + Phosphate  (cytosol)
   Genes: SEED_fig_6666666_289150_peg_1583

5. Dihydrofolate reductase, EC 1.5.1.3
   7,8-Dihydrofolate + H+ + NADPH <-> NADP+ + 5,6,7,8-Tetrahydrofolate  (cytosol)
   Genes: SEED_fig_6666666_289150_peg_2438

6. 1-deoxy-D-xylulose 5-phosphate synthase, EC 2.2.1.7
   Glyceraldehyde 3-phosphate + H+ + Pyruvate -> CO2 + 1-deoxy-D-xylulose 5-phosphate  (cytosol)
   Genes: SEED_fig_6666666_289150_peg_2446

7. 1-deoxy-D-xylulose reductoisomerase, EC 1.1.1.267
   1-deoxy-D-xylulose 5-phosphate + H+ + NADPH -> 2-C-methyl-D-erythritol 4-phosphate + NADP+  (cytosol)
   Genes: SEED_fig_6666666_289150_peg_2621

8. 2-C-methyl-D-erythritol 4-phosphate cytidylyltransferase, EC 2.7.7.60
   2-C-methyl-D-erythritol 4-phosphate + CTP + H+ -> 4-(cytidine 5'-diphospho)-2-C-methyl-D-erythritol + Diphosphate  (cytosol)
   Genes: SEED_fig_6666666_289150_peg_3405

9. 4-(cytidine 5'-diphospho)-2-C-methyl-D-erythritol kinase, EC 2.7.1.148
   4-(cytidine 5'-diphospho)-2-C-methyl-D-erythritol + ATP -> 2-phospho-4-(cytidine 5'-diphospho)-2-C-methyl-D-erythritol + ADP + H+  (cytosol)
   Genes: SEED_fig_6666666_289150_peg_2374

10. 2-C-methyl-D-erythritol 2,4-cyclodiphosphate synthase, EC 4.6.1.12
   2-phospho-4-(cytidine 5'-diphospho)-2-C-methyl-D-erythritol -> 2-C-methyl-D-erythritol 2,4-cyclodiphosphate + CMP  (cytosol)
   Genes: SEED_fig_6666666_289150_peg_3404

11. 2C-methyl-D-erythritol 2,4 cyclodiphosphate dehydratase
   2-C-methyl-D-erythritol 2,4-cyclodiphosphate + NADH -> 1-hydroxy-2-methyl-2-(E)-butenyl 4-diphosphate + H2O + NAD+  (cytosol)
   Genes: SEED_fig_6666666_289150_peg_1703

12. 1-hydroxy-2-methyl-2-(E)-butenyl 4-diphosphate reductase (dmpp), EC 1.17.1.2
   H+ + 1-hydroxy-2-methyl-2-(E)-butenyl 4-diphosphate + NADH -> Dimethylallyl diphosphate + H2O + NAD+  (cytosol)
   Genes: SEED_fig_6666666_289150_peg_3319

13. Dimethylallyltranstransferase, EC 2.5.1.1
   Dimethylallyl diphosphate + Isopentenyl diphosphate -> Geranyl diphosphate + Diphosphate  (cytosol)
   Genes: SEED_fig_6666666_289150_peg_2445

14. Geranyltranstransferase, EC 2.5.1.10
   Geranyl diphosphate + Isopentenyl diphosphate -> Farnesyl diphosphate + Diphosphate  (cytosol)
   Genes: SEED_fig_6666666_289150_peg_2445

15. Heme O synthase, EC 2.5.1.-
   Farnesyl diphosphate + H2O + Protoheme -> Heme O + Diphosphate  (cytosol)
   Genes: SEED_fig_6666666_289150_peg_500

16. Octaprenyl pyrophosphate synthase, EC 2.5.1.90
   Farnesyl diphosphate + 5 Isopentenyl diphosphate -> All-trans-Octaprenyl diphosphate + 5 Diphosphate  (cytosol)
   Genes: SEED_fig_6666666_289150_peg_1254

17. 1,4-dihydroxy-2-naphthoate octaprenyltransferase, EC 2.5.1.74
   1,4-Dihydroxy-2-naphthoate + H+ + All-trans-Octaprenyl diphosphate -> 2-Demethylmenaquinol 8 + CO2 + Diphosphate  (cytosol)
   Genes: SEED_fig_6666666_289150_peg_2409

18. S-adenosylmethione:2-demthylmenaquinole methyltransferase (menaquinone 8), EC 2.1.1.163
   2-Demethylmenaquinol 8 + S-Adenosyl-L-methionine -> S-Adenosyl-L-homocysteine + H+ + Menaquinol 8  (cytosol)
   Genes: SEED_fig_6666666_289150_peg_1092 or SEED_fig_6666666_289150_peg_1496

19. Hydroxybenzoate octaprenyltransferase, EC 2.5.1.39
   4-Hydroxybenzoate + All-trans-Octaprenyl diphosphate -> 3-Octaprenyl-4-hydroxybenzoate + Diphosphate  (cytosol)
   Genes: SEED_fig_6666666_289150_peg_922

20. Octaprenyl-hydroxybenzoate decarboxylase, EC 4.1.1.98
   3-Octaprenyl-4-hydroxybenzoate + H+ -> 2-Octaprenylphenol + CO2  (cytosol)
   Genes: SEED_fig_6666666_289150_peg_154

21. 2-Octaprenylphenol hydroxylase
   2-Octaprenylphenol + 0.5 O2 -> 2-Octaprenyl-6-hydroxyphenol  (cytosol)
   Genes: SEED_fig_6666666_289150_peg_1090

22. Undecaprenyl diphosphate synthase, EC 2.5.1, 2.5.1.31, 2.5.1.
   Farnesyl diphosphate + 8 Isopentenyl diphosphate -> 8 Diphosphate + Undecaprenyl diphosphate  (cytosol)
   Genes: SEED_fig_6666666_289150_peg_2623

23. 1-hydroxy-2-methyl-2-(E)-butenyl 4-diphosphate reductase (ipdp), EC 1.17.1.2
   H+ + 1-hydroxy-2-methyl-2-(E)-butenyl 4-diphosphate + NADH -> H2O + Isopentenyl diphosphate + NAD+  (cytosol)
   Genes: SEED_fig_6666666_289150_peg_1265 or SEED_fig_6666666_289150_peg_3319

24. Pyridoxine 5'-phosphate synthase
   1-deoxy-D-xylulose 5-phosphate + NAD+ + O-Phospho-4-hydroxy-L-threonine -> CO2 + H+ + 2 H2O + NADH + Pyridoxine 5'-phosphate + Phosphate  (cytosol)
   Genes: SEED_fig_6666666_289150_peg_999 or (SEED_fig_6666666_289150_peg_2269 and SEED_fig_6666666_289150_peg_999)

25. Pyridoxine 5'-phosphate oxidase, EC 1.4.3.5
   O2 + Pyridoxine 5'-phosphate -> Hydrogen peroxide + Pyridoxal 5'-phosphate  (cytosol)
   Genes: SEED_fig_6666666_289150_peg_2964 or SEED_fig_6666666_289150_peg_416

26. D-alanine transaminase
   D-Alanine + Pyridoxal 5'-phosphate -> Pyridoxamine 5'-phosphate + Pyruvate  (cytosol)
   Genes: SEED_fig_6666666_289150_peg_1242

27. Pyridoxamine 5'-phosphate oxidase, EC 1.4.3.5
   H2O + O2 + Pyridoxamine 5'-phosphate -> Hydrogen peroxide + Ammonium + Pyridoxal 5'-phosphate  (cytosol)
   Genes: SEED_fig_6666666_289150_peg_2964 or SEED_fig_6666666_289150_peg_416

28. Alanine transaminase
   L-Alanine + Pyridoxal 5'-phosphate -> Pyridoxamine 5'-phosphate + Pyruvate  (cytosol)
   Genes: SEED_fig_6666666_289150_peg_1242

29. Thiazole phosphate synthesis
   ATP + L-Cysteine + 1-deoxy-D-xylulose 5-phosphate + L-Tyrosine -> 4-Methyl-5-(2-phosphoethyl)-thiazole + L-Alanine + AMP + CO2 + H+ + H2O + Diphosphate + 4-Hydroxy-benzyl alcohol  (cytosol)
   Genes: SEED_fig_6666666_289150_peg_124 or SEED_fig_6666666_289150_peg_1248 or SEED_fig_6666666_289150_peg_3757 or SEED_fig_6666666_289150_peg_870 or (SEED_fig_6666666_289150_peg_1253 and SEED_fig_6666666_289150_peg_2662) or (SEED_fig_6666666_289150_peg_3757 and SEED_fig_6666666_289150_peg_870)

30. Thiamine-phosphate diphosphorylase, EC 2.5.1.3
   2-Methyl-4-amino-5-hydroxymethylpyrimidine diphosphate + 4-Methyl-5-(2-phosphoethyl)-thiazole + H+ -> Diphosphate + Thiamin monophosphate  (cytosol)
   Genes: SEED_fig_6666666_289150_peg_11

31. Thiamine-phosphate kinase, EC 2.7.4.16
   ATP + Thiamin monophosphate -> ADP + Thiamine diphosphate  (cytosol)
   Genes: SEED_fig_6666666_289150_peg_1248 or SEED_fig_6666666_289150_peg_870

32. Thiamin pyrophosphatase, EC 3.6.1.15
   H2O + Thiamine diphosphate -> H+ + Phosphate + Thiamin monophosphate  (cytosol)
   Genes: SEED_fig_6666666_289150_peg_1787

33. Acidphosphatase, EC 3.1.3.2
   2 H2O + Thiamine diphosphate -> H+ + 2 Phosphate + Thiamin  (cytosol)

34. Thiazole phosphate synthesis
   ATP + Dehydroglycine + 1-deoxy-D-xylulose 5-phosphate + H+ + IscS with bound sulfur + NADPH -> 4-Methyl-5-(2-phosphoethyl)-thiazole + AMP + CO2 + 2 H2O + IscS sulfur acceptor protein + NADP+ + Diphosphate  (cytosol)
   Genes: SEED_fig_6666666_289150_peg_1003 or SEED_fig_6666666_289150_peg_3757 or (SEED_fig_6666666_289150_peg_3757 and SEED_fig_6666666_289150_peg_870)

35. ISC Cysteine desulfuration
   L-Cysteine + IscS sulfur acceptor protein -> L-Alanine + IscS with bound sulfur  (cytosol)
   Genes: SEED_fig_6666666_289150_peg_3757

36. ISC [2Fe-2S] regeneration
   [2Fe-1S] desulfurated iron-sulfur cluster + IscS with bound sulfur + IscU scaffold protein -> 4 H+ + IscS sulfur acceptor protein + IscU with bound [2Fe-2S] cluster  (cytosol)
   Genes: SEED_fig_6666666_289150_peg_3757

37. ISC [2Fe-2S] Transfer
   4 H+ + IscU with bound [2Fe-2S] cluster -> [2Fe-2S] iron-sulfur cluster + IscU scaffold protein  (cytosol)

38. Biotin synthase
   [2Fe-2S] iron-sulfur cluster + S-Adenosyl-L-methionine + Dethiobiotin -> [2Fe-1S] desulfurated iron-sulfur cluster + Biotin + 5'-Deoxyadenosine + H+ + L-Methionine  (cytosol)
   Genes: SEED_fig_6666666_289150_peg_2922

39. SUF [2Fe-2S] regeneration
   [2Fe-1S] desulfurated iron-sulfur cluster + ATP + H2O + SufBCD scaffold complex + SufSE with bound sulfur -> ADP + 5 H+ + Phosphate + SufBCD with bound [2Fe-2S] cluster + SufSE sulfur acceptor complex  (cytosol)
   Genes: (SEED_fig_6666666_289150_peg_3144 and SEED_fig_6666666_289150_peg_3145 and SEED_fig_6666666_289150_peg_3149) or (SEED_fig_6666666_289150_peg_3143 and SEED_fig_6666666_289150_peg_3144 and SEED_fig_6666666_289150_peg_3145 and SEED_fig_6666666_289150_peg_3149) or (SEED_fig_6666666_289150_peg_3144 and SEED_fig_6666666_289150_peg_3145 and SEED_fig_6666666_289150_peg_3146 and SEED_fig_6666666_289150_peg_3149) or (SEED_fig_6666666_289150_peg_3143 and SEED_fig_6666666_289150_peg_3144 and SEED_fig_6666666_289150_peg_3145 and SEED_fig_6666666_289150_peg_3146 and SEED_fig_6666666_289150_peg_3149)

40. SUF [2Fe-2S] Synthesis II
   ATP + FADH2 + 2 Fe2+ + H2O + SufBCD with bound [2Fe-2S] cluster + 2 SufSE with bound sulfur -> ADP + FAD + 7 H+ + Phosphate + SufBCD with two bound [2Fe-2S] clusters + 2 SufSE sulfur acceptor complex  (cytosol)
   Genes: (SEED_fig_6666666_289150_peg_3144 and SEED_fig_6666666_289150_peg_3145 and SEED_fig_6666666_289150_peg_3149) or (SEED_fig_6666666_289150_peg_3143 and SEED_fig_6666666_289150_peg_3144 and SEED_fig_6666666_289150_peg_3145 and SEED_fig_6666666_289150_peg_3149) or (SEED_fig_6666666_289150_peg_3144 and SEED_fig_6666666_289150_peg_3145 and SEED_fig_6666666_289150_peg_3146 and SEED_fig_6666666_289150_peg_3149) or (SEED_fig_6666666_289150_peg_3143 and SEED_fig_6666666_289150_peg_3144 and SEED_fig_6666666_289150_peg_3145 and SEED_fig_6666666_289150_peg_3146 and SEED_fig_6666666_289150_peg_3149)

41. SUF [4Fe-4S] Reduction
   FADH2 + 2 H+ + SufBCD with two bound [2Fe-2S] clusters -> FAD + SufBCD with bound [4Fe-4S] cluster  (cytosol)
   Genes: (SEED_fig_6666666_289150_peg_3144 and SEED_fig_6666666_289150_peg_3145) or (SEED_fig_6666666_289150_peg_3143 and SEED_fig_6666666_289150_peg_3144 and SEED_fig_6666666_289150_peg_3145)

42. SUF [4Fe-4S] Transfer
   4 H+ + SufBCD with bound [4Fe-4S] cluster -> [4Fe-4S] iron-sulfur cluster + SufBCD scaffold complex  (cytosol)
   Genes: SEED_fig_6666666_289150_peg_3143 and SEED_fig_6666666_289150_peg_3144 and SEED_fig_6666666_289150_peg_3145 and SEED_fig_6666666_289150_peg_3147

43. Lipoate synthase
   [4Fe-4S] iron-sulfur cluster + 2 S-Adenosyl-L-methionine + H+ + NAD+ + Octanoate (protein bound) -> [2Fe-2S] iron-sulfur cluster + 2 5'-Deoxyadenosine + 2 Fe2+ + Lipoate (protein bound) + 2 L-Methionine + NADH  (cytosol)
   Genes: SEED_fig_6666666_289150_peg_2391

44. 5'-deoxyadenosine nuclosidase
   5'-Deoxyadenosine + H2O -> 5'-deoxyribose + Adenine  (cytosol)

45. Ferrochelatase, EC 4.99.1.1
   Fe2+ + Protoporphyrin -> 2 H+ + Protoheme  (cytosol)
   Genes: SEED_fig_6666666_289150_peg_1532

46. Sirohydrochlorin ferrochelatase, EC 4.99.1.4
   Fe2+ + Sirohydrochlorin -> 3 H+ + Siroheme  (cytosol)
   Genes: SEED_fig_6666666_289150_peg_1574 or SEED_fig_6666666_289150_peg_3680

47. SUF Cysteine desulfuration
   L-Cysteine + SufSE sulfur acceptor complex -> L-Alanine + SufSE with bound sulfur  (cytosol)
   Genes: SEED_fig_6666666_289150_peg_3149 or (SEED_fig_6666666_289150_peg_3146 and SEED_fig_6666666_289150_peg_3149)

48. SUF [2Fe-2S] Transfer
   4 H+ + SufBCD with bound [2Fe-2S] cluster -> [2Fe-2S] iron-sulfur cluster + SufBCD scaffold complex  (cytosol)
   Genes: SEED_fig_6666666_289150_peg_3143 and SEED_fig_6666666_289150_peg_3144 and SEED_fig_6666666_289150_peg_3145 and SEED_fig_6666666_289150_peg_3147

49. Biotin synthase, EC 2.8.1.6
   Dethiobiotin + 2 Sulfur <-> Biotin + Hydrogen sulfide  (cytosol)

50. MoaD sulfuration (nadh, assumed)
   IscS with bound sulfur + MoaD Protein with bound AMP + NADH -> AMP + IscS sulfur acceptor protein + MoaD Protein with thiocarboxylate + NAD+  (cytosol)
   Genes: SEED_fig_6666666_289150_peg_3757 or (SEED_fig_6666666_289150_peg_159 and SEED_fig_6666666_289150_peg_3757)

51. Molybdopterin synthase
   Cyclic pyranopterin monophosphate + Cu2+ + 2 MoaD Protein with thiocarboxylate -> 5 H+ + 2 MoaD Protein with carboxylate + Molybdopterin  (cytosol)
   Genes: SEED_fig_6666666_289150_peg_160 or (SEED_fig_6666666_289150_peg_159 and SEED_fig_6666666_289150_peg_160)

52. Molybdopterin synthase sulfurylase
   ATP + H+ + MoaD Protein with carboxylate -> MoaD Protein with bound AMP + Diphosphate  (cytosol)
   Genes: SEED_fig_6666666_289150_peg_2368

53. Molybdopterin adenylyltransferase, EC 2.7.7.75
   ATP + H+ + Molybdopterin -> Adenylated molybdopterin + Diphosphate  (cytosol)
   Genes: SEED_fig_6666666_289150_peg_157

54. Bis-molybdenum cofactor synthase
   Molybdenum cofactor + Adenylated molybdopterin -> AMP + Bis-molybdenum cofactor + Cu2+  (cytosol)
   Genes: SEED_fig_6666666_289150_peg_158

55. Bis-molybdopterin guanine dinucleotide synthase (single GDP)
   Bis-molybdenum cofactor + GTP + H+ -> Bis-molybdopterin mono-guanine dinucleotide + Diphosphate  (cytosol)
   Genes: SEED_fig_6666666_289150_peg_161

56. Bis-molybdopterin guanine dinucleotide synthase
   Bis-molybdopterin mono-guanine dinucleotide + GTP + H+ -> Bis-molybdopterin guanine dinucleotide + Diphosphate  (cytosol)
   Genes: SEED_fig_6666666_289150_peg_161

57. Molybdenum cofactor synthase
   2 H+ + Molybdate + Adenylated molybdopterin -> AMP + Cu2+ + H2O + Molybdenum cofactor  (cytosol)
   Genes: SEED_fig_6666666_289150_peg_158

58. Gamma-glutamylcysteine synthetase, EC 6.3.2.2
   ATP + L-Cysteine + L-Glutamate -> ADP + Gamma-L-Glutamyl-L-cysteine + H+ + Phosphate  (cytosol)
   Genes: SEED_fig_6666666_289150_peg_172

59. Glutathione synthetase, EC 6.3.2.3
   ATP + Gamma-L-Glutamyl-L-cysteine + Glycine -> ADP + Reduced glutathione + H+ + Phosphate  (cytosol)
   Genes: SEED_fig_6666666_289150_peg_760

60. Formaldehyde glutathione ligase (spontaneous), EC 4.4.1.22
   Formaldehyde + Reduced glutathione <-> Hydroxymethylglutathione  (cytosol)
   Genes: none (spontaneous)

61. Formaldehyde dehydrogenase, EC 1.1.1, 1.1.1.284
   Hydroxymethylglutathione + NAD+ <-> S-Formylglutathione + H+ + NADH  (cytosol)
   Genes: SEED_fig_6666666_289150_peg_2694 or SEED_fig_6666666_289150_peg_315

62. S-Formylglutathione hydralase, EC 3.1.2.12
   S-Formylglutathione + H2O -> Formate + Reduced glutathione + H+  (cytosol)
   Genes: SEED_fig_6666666_289150_peg_2693

63. Glutathione oxidoreductase, EC 1.8.1.7
   Oxidized glutathione + H+ + NADPH <-> 2 Reduced glutathione + NADP+  (cytosol)
   Genes: SEED_fig_6666666_289150_peg_1380

64. Glutamyl-tRNA synthetase, EC 6.1.1.24
   ATP + L-Glutamate + TRNA (Glu) -> AMP + L-Glutamyl-tRNA(Glu) + Diphosphate  (cytosol)
   Genes: SEED_fig_6666666_289150_peg_1941 or SEED_fig_6666666_289150_peg_22

65. Glutamyl-tRNA reductase, EC 1.2.1.70
   L-Glutamyl-tRNA(Glu) + H+ + NADPH -> L-Glutamate 1-semialdehyde + NADP+ + TRNA (Glu)  (cytosol)
   Genes: SEED_fig_6666666_289150_peg_2371

66. Glutamate-1-semialdehyde aminotransferase, EC 5.4.3.8
   L-Glutamate 1-semialdehyde <-> 5-Amino-4-oxopentanoate  (cytosol)
   Genes: SEED_fig_6666666_289150_peg_12

67. Porphobilinogen synthase, EC 4.2.1.24
   2 5-Amino-4-oxopentanoate -> H+ + 2 H2O + Porphobilinogen  (cytosol)
   Genes: SEED_fig_6666666_289150_peg_942

68. Hydroxymethylbilane synthase, EC 4.3.1.8
   H2O + 4 Porphobilinogen -> Hydroxymethylbilane + 4 Ammonium  (cytosol)
   Genes: SEED_fig_6666666_289150_peg_148

69. Uroporphyrinogen-III synthase, EC 4.2.1.75
   Hydroxymethylbilane -> H2O + Uroporphyrinogen III  (cytosol)
   Genes: SEED_fig_6666666_289150_peg_149

70. Uroporphyrinogen methyltransferase, EC 2.1.1.107
   2 S-Adenosyl-L-methionine + Uroporphyrinogen III -> 2 S-Adenosyl-L-homocysteine + Dihydrosirohydrochlorin + H+  (cytosol)
   Genes: SEED_fig_6666666_289150_peg_150 or SEED_fig_6666666_289150_peg_1574 or SEED_fig_6666666_289150_peg_3680

71. Sirohydrochlorin dehydrogenase (NAD), EC 1.3.1.76
   Dihydrosirohydrochlorin + NAD+ -> H+ + NADH + Sirohydrochlorin  (cytosol)
   Genes: SEED_fig_6666666_289150_peg_1574 or SEED_fig_6666666_289150_peg_3680

72. Uroporphyrinogen decarboxylase (uroporphyrinogen III), EC 4.1.1.37
   4 H+ + Uroporphyrinogen III -> 4 CO2 + Coproporphyrinogen III  (cytosol)
   Genes: SEED_fig_6666666_289150_peg_1238

73. Coproporphyrinogen oxidase (O2 required), EC 1.3.3.3
   Coproporphyrinogen III + 2 H+ + O2 -> 2 CO2 + 2 H2O + Protoporphyrinogen IX  (cytosol)
   Genes: SEED_fig_6666666_289150_peg_524 or SEED_fig_6666666_289150_peg_707

74. Protoporphyrinogen oxidase (aerobic), EC 1.3.3.4
   1.5 O2 + Protoporphyrinogen IX -> 3 H2O + Protoporphyrin  (cytosol)
   Genes: SEED_fig_6666666_289150_peg_2369 or SEED_fig_6666666_289150_peg_9

75. Oxygen Independent coproporphyrinogen-III oxidase, EC 1.3.99.22
   2 S-Adenosyl-L-methionine + Coproporphyrinogen III -> 2 CO2 + 2 5'-Deoxyadenosine + 2 L-Methionine + Protoporphyrinogen IX  (cytosol)
   Genes: SEED_fig_6666666_289150_peg_103 or SEED_fig_6666666_289150_peg_3645

76. O-Phospho-4-hydroxy-L-threonine:2-oxoglutarate aminotransferase, EC 2.6.1.52
   L-Glutamate + 2-Oxo-3-hydroxy-4-phosphobutanoate <-> 2-Oxoglutarate + O-Phospho-4-hydroxy-L-threonine  (cytosol)
   Genes: SEED_fig_6666666_289150_peg_3324

77. 4-Hydroxy-L-threonine synthase, EC 4.2.3.1
   H2O + O-Phospho-4-hydroxy-L-threonine -> 4-Hydroxy-L-threonine + Phosphate  (cytosol)
   Genes: SEED_fig_6666666_289150_peg_2291

78. 4-Hydroxy-L-threonine kinase, EC 2.7.1
   4-Hydroxy-L-threonine + ATP -> ADP + H+ + O-Phospho-4-hydroxy-L-threonine  (cytosol)

79. S-adenosylmethione:2-demethylmenaquinone methyltransferase
   2-Demethylmenaquinone 8 + S-Adenosyl-L-methionine -> S-Adenosyl-L-homocysteine + H+ + Menaquinone 8  (cytosol)
   Genes: SEED_fig_6666666_289150_peg_1092 or SEED_fig_6666666_289150_peg_1932

80. 4-amino-2-methyl-5-phosphomethylpyrimidine synthetase
   5-amino-1-(5-phospho-D-ribosyl)imidazole + H2O + NAD+ -> 4-Amino-2-methyl-5-phosphomethylpyrimidine + 2 Formate + 3 H+ + NADH  (cytosol)
   Genes: SEED_fig_6666666_289150_peg_1201

81. Phosphomethylpyrimidine kinase, EC 2.7.4.7
   4-Amino-2-methyl-5-phosphomethylpyrimidine + ATP -> 2-Methyl-4-amino-5-hydroxymethylpyrimidine diphosphate + ADP  (cytosol)
   Genes: SEED_fig_6666666_289150_peg_10 or SEED_fig_6666666_289150_peg_11

82. 2-Methyl-4-amino-5-hydroxymethylpyrimidine diphosphatase
   2-Methyl-4-amino-5-hydroxymethylpyrimidine diphosphate + H2O -> 4-Amino-2-methyl-5-phosphomethylpyrimidine + H+ + Phosphate  (cytosol)
   Genes: SEED_fig_6666666_289150_peg_1787

83. Aspartate 1-decarboxylase, EC 4.1.1.15
   L-Aspartate + H+ -> Beta-Alanine + CO2  (cytosol)
   Genes: SEED_fig_6666666_289150_peg_934

84. Pantothenate synthase, EC 6.3.2.1
   Beta-Alanine + ATP + (R)-Pantoate -> AMP + H+ + (R)-Pantothenate + Diphosphate  (cytosol)
   Genes: SEED_fig_6666666_289150_peg_29

85. Pantothenate kinase, EC 2.7.1.33
   ATP + (R)-Pantothenate -> D-4'-Phosphopantothenate + ADP + H+  (cytosol)
   Genes: SEED_fig_6666666_289150_peg_2518

86. Phosphopantothenate-cysteine ligase, EC 6.3.2.5
   D-4'-Phosphopantothenate + CTP + L-Cysteine -> N-((R)-4-Phosphopantothenoyl)-L-cysteine + CMP + H+ + Diphosphate  (cytosol)
   Genes: SEED_fig_6666666_289150_peg_957

87. Phosphopantothenoylcysteine decarboxylase, EC 4.1.1.36
   N-((R)-4-Phosphopantothenoyl)-L-cysteine + H+ -> CO2 + Pantetheine 4'-phosphate  (cytosol)
   Genes: SEED_fig_6666666_289150_peg_957

88. Pantetheine-phosphate adenylyltransferase, EC 2.7.7.3
   ATP + H+ + Pantetheine 4'-phosphate -> Dephospho-CoA + Diphosphate  (cytosol)
   Genes: SEED_fig_6666666_289150_peg_945

89. Dephospho-CoA kinase, EC 2.7.1.24
   ATP + Dephospho-CoA -> ADP + CoA + H+  (cytosol)
   Genes: SEED_fig_6666666_289150_peg_2840

90. L-aspartate oxidase, EC 1.4.3.16
   L-Aspartate + O2 -> H+ + Hydrogen peroxide + Iminoaspartate  (cytosol)
   Genes: SEED_fig_6666666_289150_peg_2282

91. Quinolinate synthase, EC 2.5.1.72
   Dihydroxyacetone phosphate + Iminoaspartate -> 2 H2O + Phosphate + Quinolinate  (cytosol)
   Genes: SEED_fig_6666666_289150_peg_1731

92. Nicotinate-nucleotide diphosphorylase (carboxylating), EC 2.4.2.19
   2 H+ + 5-Phospho-alpha-D-ribose 1-diphosphate + Quinolinate -> CO2 + Nicotinate D-ribonucleotide + Diphosphate  (cytosol)
   Genes: SEED_fig_6666666_289150_peg_3374

93. Biotin synthase (ala-L producing)
   L-Cysteine + Dethiobiotin -> L-Alanine + Biotin + 2 H+  (cytosol)
   Genes: SEED_fig_6666666_289150_peg_2922

94. Biotin synthase, EC 2.8.1.6
   S-Adenosyl-L-methionine + Dethiobiotin + Sulfur -> Biotin + 5'-Deoxyadenosine + H+ + L-Methionine  (cytosol)
   Genes: SEED_fig_6666666_289150_peg_2922

95. Chorismate pyruvate lyase, EC 4.1.3.40
   Chorismate -> 4-Hydroxybenzoate + Pyruvate  (cytosol)
   Genes: SEED_fig_6666666_289150_peg_923

96. Cyclic pyranopterin monophosphate synthase, EC 4.1.99.18
   GTP + H2O -> Cyclic pyranopterin monophosphate + Diphosphate  (cytosol)
   Genes: SEED_fig_6666666_289150_peg_2449 or SEED_fig_6666666_289150_peg_3620 or (SEED_fig_6666666_289150_peg_2449 and SEED_fig_6666666_289150_peg_3620) or (SEED_fig_6666666_289150_peg_2449 and SEED_fig_6666666_289150_peg_426)

97. 3,4-Dihydroxy-2-butanone-4-phosphate synthase, EC 4.1.99.12
   D-Ribulose 5-phosphate -> 3,4-dihydroxy-2-butanone 4-phosphate + Formate + H+  (cytosol)
   Genes: SEED_fig_6666666_289150_peg_1245

98. Riboflavin synthase, EC 2.5.1.78
   4-(1-D-Ribitylamino)-5-aminouracil + 3,4-dihydroxy-2-butanone 4-phosphate -> 6,7-Dimethyl-8-(1-D-ribityl)lumazine + 2 H2O + Phosphate  (cytosol)
   Genes: SEED_fig_6666666_289150_peg_1246 or SEED_fig_6666666_289150_peg_2005

99. Riboflavin synthase, EC 2.5.1.9
   2 6,7-Dimethyl-8-(1-D-ribityl)lumazine -> 4-(1-D-Ribitylamino)-5-aminouracil + Riboflavin  (cytosol)

100. Flavin reductase, EC 1.5.1.41
   H+ + NADPH + Riboflavin -> NADP+ + Reduced riboflavin  (cytosol)
   Genes: SEED_fig_6666666_289150_peg_152

101. Flavin reductase (NAD), EC 1.5.1.41
   H+ + NADH + Riboflavin -> NAD+ + Reduced riboflavin  (cytosol)
   Genes: SEED_fig_6666666_289150_peg_152

102. Riboflavin kinase, EC 2.7.1.26
   ATP + Riboflavin -> ADP + FMN + H+  (cytosol)
   Genes: SEED_fig_6666666_289150_peg_1261

103. FMN adenylyltransferase, EC 2.7.7.2
   ATP + FMN + H+ -> FAD + Diphosphate  (cytosol)
   Genes: SEED_fig_6666666_289150_peg_1261

104. FMN reductase, EC 1.5.1.42
   FMN + H+ + NADH -> Reduced FMN + NAD+  (cytosol)
   Genes: SEED_fig_6666666_289150_peg_152 or SEED_fig_6666666_289150_peg_3201

105. FMN reductase, EC 1.5.1.39
   FMN + H+ + NADPH -> Reduced FMN + NADP+  (cytosol)
   Genes: SEED_fig_6666666_289150_peg_152

106. Erythrose 4-phosphate dehydrogenase, EC 1.2.1.72
   D-Erythrose 4-phosphate + H2O + NAD+ <-> 4-Phospho-D-erythronate + 2 H+ + NADH  (cytosol)
   Genes: SEED_fig_6666666_289150_peg_3576 or SEED_fig_6666666_289150_peg_887

107. Erythronate 4-phosphate (4per) dehydrogenase, EC 1.1.1.290
   4-Phospho-D-erythronate + NAD+ <-> H+ + NADH + 2-Oxo-3-hydroxy-4-phosphobutanoate  (cytosol)
   Genes: SEED_fig_6666666_289150_peg_1804

108. FAD reductase, EC 1.5.1.45
   FAD + H+ + NADH -> FADH2 + NAD+  (cytosol)
   Genes: SEED_fig_6666666_289150_peg_152

109. Fe(III) reduction
   FADH2 + 2 Fe3+ -> FAD + 2 Fe2+ + 2 H+  (cytosol)
   Genes: SEED_fig_6666666_289150_peg_152

110. Glutathione hydralase (periplasmic), EC 3.4.19, 3.4.19.13
   Reduced glutathione + H2O -> Cys-Gly + L-Glutamate  (periplasm)
   Genes: SEED_fig_6666666_289150_peg_3327

111. GTP cyclohydrolase I, EC 3.5.4.16
   GTP + H2O -> 2-Amino-4-hydroxy-6-(erythro-1,2,3-trihydroxypropyl)dihydropteridine triphosphate + Formate + H+  (cytosol)
   Genes: SEED_fig_6666666_289150_peg_2605 or SEED_fig_6666666_289150_peg_745

112. Dihydroneopterin triphosphate pyrophosphatase, EC 3.6.1.67
   2-Amino-4-hydroxy-6-(erythro-1,2,3-trihydroxypropyl)dihydropteridine triphosphate + H2O -> Dihydroneopterin monophosphate + H+ + Diphosphate  (cytosol)
   Genes: SEED_fig_6666666_289150_peg_1216 or SEED_fig_6666666_289150_peg_1467 or SEED_fig_6666666_289150_peg_1817 or SEED_fig_6666666_289150_peg_2450

113. Dihydroneopterin monophosphate dephosphorylase, EC 3.6.1.-
   Dihydroneopterin monophosphate + H2O -> Dihydroneopterin + Phosphate  (cytosol)
   Genes: SEED_fig_6666666_289150_peg_1216 or SEED_fig_6666666_289150_peg_1467 or SEED_fig_6666666_289150_peg_1817

114. Dihydroneopterin aldolase reversible, EC 4.1.2.25
   Dihydroneopterin <-> 6-hydroxymethyl dihydropterin + Glycolaldehyde  (cytosol)
   Genes: SEED_fig_6666666_289150_peg_32

115. 6-hydroxymethyl-dihydropterin pyrophosphokinase, EC 2.7.6.3
   6-hydroxymethyl dihydropterin + ATP -> 6-hydroxymethyl-dihydropterin pyrophosphate + AMP + H+  (cytosol)
   Genes: SEED_fig_6666666_289150_peg_27 or SEED_fig_6666666_289150_peg_31

116. GTP cyclohydrolase II (25drapp), EC 3.5.4.25
   GTP + 3 H2O -> 2,5-Diamino-6-(ribosylamino)-4-(3H)-pyrimidinone 5'-phosphate + Formate + 2 H+ + Diphosphate  (cytosol)
   Genes: SEED_fig_6666666_289150_peg_2448

117. Diaminohydroxyphosphoribosylaminopryrimidine deaminase (25drapp), EC 3.5.4.26
   2,5-Diamino-6-(ribosylamino)-4-(3H)-pyrimidinone 5'-phosphate + H+ + H2O -> 5-Amino-6-(5'-phosphoribosylamino)uracil + Ammonium  (cytosol)
   Genes: SEED_fig_6666666_289150_peg_1244 or SEED_fig_6666666_289150_peg_1689

118. 5-amino-6-(5-phosphoribosylamino)uracil reductase, EC 1.1.1.193
   5-Amino-6-(5'-phosphoribosylamino)uracil + H+ + NADPH -> 5-Amino-6-(5'-phosphoribitylamino)uracil + NADP+  (cytosol)
   Genes: SEED_fig_6666666_289150_peg_1244 or SEED_fig_6666666_289150_peg_1689

119. Pyrimidine phosphatase, EC 3.1.3.-
   5-Amino-6-(5'-phosphoribitylamino)uracil + H2O -> 4-(1-D-Ribitylamino)-5-aminouracil + Phosphate  (cytosol)

120. GTP diphosphokinase, EC 2.7.6.5
   ATP + GTP -> AMP + Guanosine 3'-diphosphate 5'-triphosphate + H+  (cytosol)
   Genes: SEED_fig_6666666_289150_peg_2265

121. Guanosine-5'-triphosphate,3'-diphosphate diphosphatase, EC 3.6.1.40
   Guanosine 3'-diphosphate 5'-triphosphate + H2O -> H+ + Phosphate + Guanosine 3',5'-bis(diphosphate)  (cytosol)
   Genes: SEED_fig_6666666_289150_peg_163

122. Guanosine-3',5'-bis(diphosphate) 3'-diphosphatase, EC 3.1.7.2
   H2O + Guanosine 3',5'-bis(diphosphate) -> GDP + Diphosphate  (cytosol)
   Genes: SEED_fig_6666666_289150_peg_67

123. Hydroxyethylthiazole kinase, EC 2.7.1.50
   4-Methyl-5-(2-hydroxyethyl)-thiazole + ATP -> 4-Methyl-5-(2-phosphoethyl)-thiazole + ADP + H+  (cytosol)

124. Hydroxymethylpyrimidine kinase (ATP), EC 2.7.1.49
   4-Amino-5-hydroxymethyl-2-methylpyrimidine + ATP -> 4-Amino-2-methyl-5-phosphomethylpyrimidine + ADP + H+  (cytosol)
   Genes: SEED_fig_6666666_289150_peg_10 or SEED_fig_6666666_289150_peg_11 or SEED_fig_6666666_289150_peg_903

125. Isochorismate synthase, EC 5.4.4.2
   Chorismate <-> Isochorismate  (cytosol)

126. Lipoyl(octanoyl) transferase
   H+ + Octanoyl-ACP (n-C8:0ACP) -> Acyl carrier protein + Octanoate (protein bound)  (cytosol)
   Genes: SEED_fig_6666666_289150_peg_2416

127. 3-methyl-2-oxobutanoate hydroxymethyltransferase, EC 2.1.2.11
   3-Methyl-2-oxobutanoate + H2O + 5,10-Methylenetetrahydrofolate -> 2-Dehydropantoate + 5,6,7,8-Tetrahydrofolate  (cytosol)
   Genes: SEED_fig_6666666_289150_peg_28

128. 2-dehydropantoate 2-reductase, EC 1.1.1.169
   2-Dehydropantoate + H+ + NADPH -> NADP+ + (R)-Pantoate  (cytosol)
   Genes: SEED_fig_6666666_289150_peg_278 or SEED_fig_6666666_289150_peg_3368

129. NAD diphosphatase, EC 3.6.1.9
   H2O + NAD+ -> AMP + 2 H+ + NMN  (cytosol)
   Genes: SEED_fig_6666666_289150_peg_2254 or SEED_fig_6666666_289150_peg_3803

130. Nicotinamide-nucleotide adenylyltransferase, EC 2.7.7.18
   ATP + H+ + NMN -> NAD+ + Diphosphate  (cytosol)
   Genes: SEED_fig_6666666_289150_peg_2424

131. NAD kinase, EC 2.7.1.23
   ATP + NAD+ -> ADP + H+ + NADP+  (cytosol)
   Genes: SEED_fig_6666666_289150_peg_2688

132. NAD nucleosidase, EC 3.5.1.-
   H2O + NAD+ -> ADPribose + H+ + Nicotinamide  (cytosol)

133. Nicotinamidase, EC 3.5.1.19
   H2O + Nicotinamide -> Nicotinate + Ammonium  (cytosol)
   Genes: SEED_fig_6666666_289150_peg_1751

134. NAD synthase (nh3), EC 6.3.1.5
   ATP + Deamino-NAD+ + Ammonium -> AMP + H+ + NAD+ + Diphosphate  (cytosol)
   Genes: SEED_fig_6666666_289150_peg_1277

135. Ribosylnicotinamide kinase, EC 2.7.1.22
   ATP + N Ribosylnicotinamide C11H15N2O5 -> ADP + H+ + NMN  (cytosol)
   Genes: SEED_fig_6666666_289150_peg_3016

136. O-succinylbenzoate-CoA synthase, EC 4.2.1.113
   2-Succinyl-6-hydroxy-2,4-cyclohexadiene-1-carboxylate -> H2O + O-Succinylbenzoate  (cytosol)

137. O-succinylbenzoate-CoA ligase, EC 6.2.1.26
   ATP + CoA + O-Succinylbenzoate -> AMP + Diphosphate + O-Succinylbenzoyl-CoA  (cytosol)
   Genes: SEED_fig_6666666_289150_peg_1890

138. Naphthoate synthase, EC 4.1.3.36
   O-Succinylbenzoyl-CoA -> CoA + 1,4-Dihydroxy-2-naphthoate  (cytosol)
   Genes: SEED_fig_6666666_289150_peg_3346

139. Tyrosine lyase, EC 4.1.99.19
   S-Adenosyl-L-methionine + NADPH + L-Tyrosine -> P-Cresol + 5'-Deoxyadenosine + Dehydroglycine + H+ + L-Methionine + NADP+  (cytosol)
   Genes: SEED_fig_6666666_289150_peg_1004